Pseudomonas_mandelii (AuReMe/HoloInteract): L-valine biosynthesis
Organism: Pseudomonas mandelii
4 reactions and 6 genes.

reaction | equation | compartment | EC | gene rule | PMID
acetolactate synthase | H+ + 2 pyruvate => (S)-2-acetolactate + CO2 | cytosol | - | (K3369_RS26715) or (K3369_RS26720) | -
ketol-acid reductoisomerase | (S)-2-acetolactate + NADPH + H+ => (2R)-2,3-dihydroxy-3-methylbutanoate + NADP+ | cytosol | - | K3369_RS26710 | -
dihydroxy-acid dehydratase | (2R)-2,3-dihydroxy-3-methylbutanoate => 3-methyl-2-oxobutanoate + H2O | cytosol | - | (K3369_RS29910) or (K3369_RS18350) | -
branched-chain amino acid aminotransferase | L-valine + 2-oxoglutarate <=> L-glutamate + 3-methyl-2-oxobutanoate | cytosol | - | K3369_RS17855 | -